Organism: Saccharomyces cerevisiae
Category: Metabolite Pathway / Metabolic

Reactions
1. Hydrogen Ion + Glycerone phosphate + NADPH => NADP + Glycerol 3-phosphate
2. (2E)-Hexadecenoyl-CoA + Glycerol 3-phosphate => Coenzyme A + 1-palmitoylglycerol 3-phosphate; enzyme: Glycerol-3-phosphate O-acyltransferase (GPT2, SCT1)
3. Palmityl-CoA + 1-palmitoylglycerol 3-phosphate => Coenzyme A + PA(14:1(11Z)/14:1(9Z)); enzyme: oleoyl-CoA: lysophosphatidate acyltransferase (LOA1, ALE1, TGL4, SLC1, TGL5)
4. Transport: PA(14:1(11Z)/14:1(9Z)) [Mitochondrial Outer Membrane] => PA(14:1(11Z)/14:1(9Z)) [Inner Membrane]; transporter: Ups1/Mdm35p heterodimer (UPS1, MDM35)
5. Transport: PA(14:1(11Z)/14:1(9Z)) [Endoplasmic Reticulum] => PA(14:1(11Z)/14:1(9Z)) [Mitochondrial Outer Membrane]; transporter: ERMES COMPLEX (MMM1, MDM12, MDM10, MDM34)
6. PA(14:1(11Z)/14:1(9Z)) + Cytidine triphosphate + Hydrogen Ion => CDP-DG(14:1(11Z)/14:1(9Z)) + Pyrophosphate; enzyme: Phosphatidate cytidylyltransferase (CDS1, TAM41); EC 2.7.7.41
7. CDP-DG(14:1(11Z)/14:1(9Z)) + Glycerol 3-phosphate => Cytidine monophosphate + PGP(16:0/16:0) + Hydrogen Ion; enzyme: CDP-diacylglycerol--glycerol-3-phosphate 3-phosphatidyltransferase (PGS1); EC 2.7.8.5
8. Water + PGP(16:0/16:0) => PG(16:0/16:0) + Phosphate; enzyme: Phosphatidylglycerophosphatase GEP4, mitochondrial (GEP4); EC 3.1.3.27
9. PG(16:0/16:0) + CDP-DG(18:1(9Z)/22:0) => Cytidine monophosphate + CL(14:1(11Z)/14:1(9Z)/18:1(9Z)/22:0) + Hydrogen Ion; enzyme: Cardiolipin synthase (CMP-forming) (CRD1); EC 2.7.8.41
10. CL(14:1(11Z)/14:1(9Z)/18:1(9Z)/22:0) => CL(14:1(11Z)/14:1(9Z)/18:1(9Z)/22:0) (the change is not specified)
11. CL(14:1(11Z)/14:1(9Z)/18:1(9Z)/22:0) => 1-MLCL(0:0/16:0/16:0/16:0); enzyme: lipase Cldp1 (CENPK1137D_3078)
12. 1-MLCL(0:0/16:0/16:0/16:0) => 2-MLCL(16:0/16:0/16:0/0:0)
13. 2-MLCL(16:0/16:0/16:0/0:0) => 2-MLCL(16:0/16:0/16:0/0:0) (the change is not specified)
14. 2-MLCL(16:0/16:0/16:0/0:0) => CL(14:1(11Z)/14:1(9Z)/18:1(9Z)/22:0); enzyme: transacylase Taz1p (CENPK1137D_1833)

Proteins
Glycerol-3-phosphate O-acyltransferase 2 (GPT2, P36148); Glycerol-3-phosphate O-acyltransferase 1 (SCT1, P32784); acyl-CoA:lyso-phospholipid acyltransferase (ALE1, Q08548); Probable 1-acyl-sn-glycerol-3-phosphate acyltransferase (SLC1, P33333); Lipase 4 (TGL4, P36165); Lysophosphatidic acid:oleoyl-CoA acyltransferase 1 (LOA1, Q06508); Lipase 5 (TGL5, Q12043); CDP-diacylglycerol--glycerol-3-phosphate 3-phosphatidyltransferase (PGS1, P25578); Phosphatidate cytidylyltransferase, mitochondrial (TAM41, P53230); Phosphatidylglycerophosphatase GEP4, mitochondrial (GEP4, P38812); Protein UPS1, mitochondrial (UPS1, Q05776); Mitochondrial distribution and morphology protein 34 (MDM34, P53083); Phosphatidate cytidylyltransferase (CDS1, P38221); Mitochondrial distribution and morphology protein 35 (MDM35, O60200); Maintenance of mitochondrial morphology protein 1 (MMM1, P41800); Mitochondrial distribution and morphology protein 10 (MDM10, P18409); Mitochondrial distribution and morphology protein 12 (MDM12, Q92328); Cardiolipin synthase (CMP-forming) (CRD1, Q07560); lipase Cldp1 (CENPK1137D_3078, N1P9W4); transacylase Taz1p (CENPK1137D_1833, N1NWI7)

Metabolites
(2E)-Hexadecenoyl-CoA; 1-MLCL(0:0/16:0/16:0/16:0); 1-palmitoylglycerol 3-phosphate; 2-MLCL(16:0/16:0/16:0/0:0); CDP-DG(14:1(11Z)/14:1(9Z)); CDP-DG(18:1(9Z)/22:0); CL(14:1(11Z)/14:1(9Z)/18:1(9Z)/22:0); Coenzyme A; Cytidine monophosphate; Cytidine triphosphate; Glycerol 3-phosphate; Glycerone phosphate; Hydrogen Ion; NADP; NADPH; PA(14:1(11Z)/14:1(9Z)); PG(16:0/16:0); PGP(16:0/16:0); Palmityl-CoA; Phosphate; Pyrophosphate; Water

Description
The biosynthesis of cardiolipin (CL) begins in the endoplasmic reticulum. Glycerone phosphate interacts with an NADPH resulting in the release of NADP and glycerol 3-phosphate. Glycerol 3-phosphate reacts with glycerol-3-phosphate O-acyltransferase resulting in the release of 1-acyl-sn-glycerol 3-phosphate (lysophosphatidic acid or LysoPA). The resulting compound reacts with an acyl-CoA via lysophosphatidate acyltransferase, resulting in the release of a phosphatidic acid (PA or 1,2-diacyl-sn-glycerol 3-phosphate). Phosphatidic acid is transported to the mitochondrial outer membrane. Once in, it gets transported into the mitochondrial inner membrane. The phosphatidic acid reacts with cytidine triphosphate through a phosphatidate cytidyltransferase resulting in the release of a CDP-diacylglycerol (CDP-DG). The resulting compound reacts with a glycerol 3-phosphate through a CDP-diacylglycerol-glycerol-3-phosphate 3-phosphatidyltransferase resulting in the release of cytidine monophosphate and phosphatidylglycerophosphate (PGP). PGP reacts with phosphatidylglycerophosphatase GEP4 resulting in the release of phosphatidylglycerol (PG). PG reacts with a CDP-DG through a cardiolipin synthase resulting in the release of CL and cytidine monophosphate. Cardiolipin remodelling begins with the removal of an acyl chain to form 1-monolysocardiolipin (1-MLCL) via the lipase Cld1p. This is followed by the enzyme Taz1p transferring an acyl chain from a phospholipid (e.g. phosphatidylcholine) to reform cardiolipin.

References
PMID 8196651, PMID 7961476, PMID 15210723, PMID 7476212, PMID 8789261, PMID 9169874, PMID 11544256, PMID 8196765, PMID 24374639, PMID 7608137, PMID 1332308, PMID 8972579, PMID 8203164

Pathway: Cardiolipin Biosynthesis CL(14:1(11Z)/14:1(9Z)/18:1(9Z)/22:0) (SMP0008796, PW009654)